Path2Models BMID000000140548: Vitamin B6 metabolism
Organism: Staphylococcus pseudintermedius (strain HKU10-03)
15 reactions and 7 genes.
The model assigns no subsystems; reactions are grouped by the KEGG pathway of their KEGG reaction, so a group may be only a fragment of its pathway. Arrows are two-way because the pipeline did not curate directions.

1. ATP:pyridoxal 5'-phosphotransferase, EC 2.7.1.35
   H(+) + pyridoxamine 5'-phosphate(1-) + ADP ⇌ ATP + pyridoxaminium(1+)  (intracellular)
   Genes: SPSINT_0263
   KEGG R02493

2. pyridoxamine-5'-phosphate phosphohydrolase, EC 3.1.3.74
   H2O + pyridoxamine 5'-phosphate(1-) ⇌ pyridoxaminium(1+) + phosphate  (intracellular)
   Genes: SPSINT_0263
   KEGG R02494

3. ATP:pyridoxine 5'-phosphotransferase, EC 2.7.1.-, 2.7.1.35
   H(+) + pyridoxine 5'-phosphate(2-) + ADP ⇌ ATP + pyridoxine  (intracellular)
   Genes: SPSINT_0263
   KEGG R01909

4. pyridoxine-5'-phosphate phosphohydrolase, EC 3.1.3.74
   H2O + pyridoxine 5'-phosphate(2-) ⇌ pyridoxine + phosphate  (intracellular)
   Genes: SPSINT_0263
   KEGG R01911

5. R07406, EC 1.1.1.262
   2 H(+) + (2S)-2-amino-3-oxo-4-(phosphonatooxy)butanoate ⇌ 3-ammonio-2-oxopropyl phosphate(1-) + CO(2)  (intracellular)
   KEGG R07406

6. pyridoxine 5'-phosphate synthase, EC 2.6.99.2
   H(+) + 2 H2O + pyridoxine 5'-phosphate(2-) + phosphate ⇌ 3-ammonio-2-oxopropyl phosphate(1-) + 1-deoxy-D-xylulose 5-phosphate(2-)  (intracellular)
   KEGG R05838

7. Pyridoxine 5-phosphate:oxygen oxidoreductase, EC 1.4.3.5
   dioxygen + pyridoxine 5'-phosphate(2-) ⇌ pyridoxal 5'-phosphate + hydrogen peroxide  (intracellular)
   KEGG R00278

8. Pyridoxal 5-phosphate synthase, EC 4.3.3.6
   H(+) + pyridoxal 5'-phosphate + 3 H2O + L-glutamate + phosphate ⇌ D-ribulose 5-phosphate(2-) + L-glutamine zwitterion + D-glyceraldehyde 3-phosphate  (intracellular)
   Genes: SPSINT_0185 or SPSINT_0184
   KEGG R07456

9. ATP:pyridoxal 5'-phosphotransferase, EC 2.7.1.35
   H(+) + pyridoxal 5'-phosphate + ADP ⇌ ATP + pyridoxal  (intracellular)
   Genes: SPSINT_0263
   KEGG R00174

10. pyridoxal-5'-phosphate phosphohydrolase, EC 3.1.3.74
   pyridoxal + phosphate ⇌ pyridoxal 5'-phosphate + H2O  (intracellular)
   Genes: SPSINT_0263
   KEGG R00173

11. O-Phospho-4-hydroxy-L-threonine phospho-lyase (adding water), EC 4.2.3.1
   H2O + 4-(phosphonooxy)-L-threonine ⇌ 4-hydroxy-L-threonine + phosphate  (intracellular)
   Genes: SPSINT_1060
   KEGG R05086

12. NAD-dependent threonine 4-phosphate dehydrogenase, EC 1.1.1.262
   2 H(+) + NADH(2-) + (2S)-2-amino-3-oxo-4-(phosphonatooxy)butanoate ⇌ 4-(phosphonooxy)-L-threonine + NAD(+)  (intracellular)
   KEGG R05681

13. 4-phospho-D-erythronate:NAD+ 2-oxidoreductase, EC 1.1.1.290
   H(+) + NADH(2-) + (R)-3-hydroxy-2-oxo-4-(phosphonatoooxy)butanoate ⇌ 4-O-phosphonato-D-erythronate(3-) + NAD(+)  (intracellular)
   Genes: MetaCyc_GH0P_1518_MONOMER
   KEGG R04210

14. D-erythrose 4-phosphate:NAD+ oxidoreductase, EC 1.2.1.72
   H2O + D-erythrose 4-phosphate(2-) + NAD(+) ⇌ 2 H(+) + NADH(2-) + 4-O-phosphonato-D-erythronate(3-)  (intracellular)
   Genes: MetaCyc_GH0P_1471_MONOMER
   KEGG R01825

15. O-Phospho-4-hydroxy-L-threonine:2-oxoglutarate aminotransferase, EC 2.6.1.52
   2-oxoglutarate + 4-(phosphonooxy)-L-threonine ⇌ (R)-3-hydroxy-2-oxo-4-(phosphonatoooxy)butanoate + L-glutamate  (intracellular)
   Genes: MetaCyc_GH0P_1517_MONOMER
   KEGG R05085

Genes: SPSINT_0185, SPSINT_0184, SPSINT_0263, SPSINT_1060, MetaCyc_GH0P_1518_MONOMER, MetaCyc_GH0P_1471_MONOMER, MetaCyc_GH0P_1517_MONOMER